One subsystem of R_gnavus (DriesClose/Validation-PaRMMoSaHN), a genome-scale metabolic model of an organism or community that the file does not name: 4 reactions and 2 genes.

1. L-Leucine:2-oxoglutarate aminotransferase, EC 2.6.1.42
   2-Oxoglutarate + L-Leucine <-> L-Glutamate + 4MOP  (cytosol)
   Genes: BPNJPA_04765

2. L-Valine:2-oxoglutarate aminotransferase, EC 2.6.1.42
   2-Oxoglutarate + L-Valine <-> L-Glutamate + 3-Methyl-2-oxobutanoate  (cytosol)
   Genes: BPNJPA_04765

3. L-Isoleucine:2-oxoglutarate aminotransferase, EC 2.6.1.42
   2-Oxoglutarate + L-Isoleucine <-> L-Glutamate + 3MOP  (cytosol)
   Genes: BPNJPA_04765

4. L-3-Amino-isobutanoate:2-oxoglutarate aminotransferase, EC 2.6.1.22
   2-Oxoglutarate + L-3-Amino-isobutyrate <-> L-Glutamate + 3-Oxo-2-methylpropanoate  (cytosol)
   Genes: BPNJPA_09905

Subsystem: L-valine degradation I